AGORA2 Escherichia coli O104 H4 str 11 4632 C3: Plant polysaccharide degradation
Organism: Escherichia coli O104 H4 str 11 4632 C3
6 reactions and 6 genes.

1. UDP-apiose:apigenin 7-O-beta-D-glucoside 2-O-beta-D-apiofuranosyltransferase
   Apigenin 7-O-beta-D-glucoside + UDP-apiose ⇌ Apigenin 7-O-[beta-D-apiosyl-(1->2)-beta-D-glucoside] + H+ + UDP  (cytosol)
   Genes: EUMG_RS07325

2. ATP:L-arabinose 1-phosphotransferase
   L-arabinose + ATP ⇌ ADP + beta-L-Arabinose 1-phosphate  (cytosol)
   Genes: WP_000144117.1 or EUMG_RS11970

3. a-galactosidase (melibiose), EC 3.2.1.22
   H2O + Melibiose → D-Galactose + D-glucose  (cytosol)
   Genes: EUMG_RS10900
   MetaNetX MNXR93706

4. a-galactosidase (stachyose), EC 3.2.1.22
   H2O + Stachyose ⇌ D-Galactose + Raffinose  (cytosol)
   Genes: EUMG_RS10900
   MetaNetX MNXR35877

5. Raffinose galactohydrolase, EC 3.2.1.22
   H2O + Raffinose → D-Galactose + Sucrose  (cytosol)
   Genes: EUMG_RS10900
   MetaNetX MNXR32322

6. sucrose hydrolyzing enzyme, EC 3.2.1.26
   H2O + Sucrose → D-Fructose + D-glucose  (cytosol)
   Genes: EUMG_RS05870 or WP_000649004.1
   MetaNetX MNXR93687